Generated by homology with MetaCyc database (JunGeng/Microbiota-D3): sucrose biosynthesis II
Organism: Bacteroides caccae
3 reactions and 3 genes.

1. glucokinase;alpha-D-glucopyranose 6-kinase;ATP:D-glucose 6-phosphotransferase;hexokinase (GLUCOKIN-RXN), EC 2.7.1.1, 2.7.1.2
   ATP + D-Glucose → ADP + D-glucose-6-phosphate + H+  (system)
   Genes: WP_005679581.1

2. phosphoglucomutase;alpha-phosphoglucomutase (PHOSPHOGLUCMUT-RXN), EC 5.4.2.2
   alpha-D-glucopyranose 1-phosphate ⇌ D-glucose-6-phosphate  (system)
   Genes: WP_005678581.1

3. phosphohexose isomerase;phosphoglucose isomerase;glucose-6-phosphate isomerase;Glucose-6-phosphate isomerase;glucose 6-phosphate isomerase (PGLUCISOM-RXN), EC 5.3.1.9
   D-glucose-6-phosphate ⇌ beta-D-fructofuranose 6-phosphate  (system)
   Genes: WP_005678812.1

Genes: WP_005679581.1, WP_005678581.1, WP_005678812.1